Amino Acid Metabolism in Lactococcus cremoris subsp. cremoris MG1363
Subsystem of iNF517 (Lactobacillus_reuteri_MM41A_GEM), a genome-scale metabolic model of Lactococcus cremoris subsp. cremoris MG1363. It holds 17 reactions and 6 genes.
The model file names no subsystems; reactions are grouped by the subsystem or pathway that their identifiers have in BiGG, VMH, KEGG or MetaCyc, so a group may be only a fragment of its pathway.

1. 2 hydroxy 3 methylbutanoate dehydrogenase (2H3MBDH)
   3-Methyl-2-oxobutanoate + H+ + NADH <=> 2 hydroxy 3 methyl butanoate + NAD+  (cytosol)
   Genes: LLMG_RS05745

2. 2 hydroxy 3 methylpentanoate dehydrogenase (2H3MPDH)
   (S)-3-Methyl-2-oxopentanoate + H+ + NADH <=> 2 hydroxy 3 methyl pentanoate + NAD+  (cytosol)
   Genes: LLMG_RS05745

3. L 2 hydroxyisocaproate dehydrogenase (2HXICDH)
   4-Methyl-2-oxopentanoate + H+ + NADH <=> L 2 hydroxyisocaproate + NAD+  (cytosol)
   Genes: LLMG_RS05745

4. 2 methylbutanal dehydrogenase acid forming (2MBALDH)
   2 methylbutyraldehyde + H2O + NAD+ <=> 2 methyl butanoic acid + 2 H+ + NADH  (cytosol)

5. 2 methylbutanoic acid transport H symport (2MBAt6)
   2 methyl butanoic acid [cytosol] + H+ [cytosol] <=> 2 methyl butanoic acid [extracellular space] + H+ [extracellular space]

6. Acetyldiaminopimelate transaminase (ADPTA)
   2-Oxoglutarate + N6 Acetyl LL 2 6 diaminoheptanedioate + H+ <=> N Acetyl L 2 amino 6 oxopimelate + L-Glutamate  (cytosol)

7. Aspartate transaminase (ASPTA2)
   4-Hydroxy-L-glutamate + 2-Oxoglutarate <=> D 4 Hydroxy 2 oxoglutarate + L-Glutamate  (cytosol)
   Genes: LLMG_RS10105

8. Aspartate transaminase (ASPTA4)
   2-Oxoglutarate + L-Cysteine + H+ <=> L-Glutamate + Mercaptopyruvate  (cytosol)
   Genes: LLMG_RS10105

9. Phenylpyruvate oxidation chemical (PHPYROX)
   O2 + Phenylpyruvate => Benzaldehyde + H+ + Oxalate  (cytosol)

10. 2 oxobutanoyl coa phosphotransacetylation (PTAILE)
   2-Methylbutanoyl-CoA + Phosphate => 2 methylbutanoyl p + CoA  (cytosol)
   Genes: LLMG_RS03945

11. 2 methylbutanoyl p acyl kinase (ACKILE)
   2 methylbutanoyl p + ADP => 2 methyl butanoic acid + ATP  (cytosol)
   Genes: LLMG_RS11480 or LLMG_RS11485

12. Isovaleryl coa phosphotransacetylation (PTALEU)
   Isovaleryl-CoA + Phosphate => CoA + Isovaleryl phosphate  (cytosol)
   Genes: LLMG_RS03945

13. Isovaleryl p acyl kinase (ACKLEU)
   ADP + Isovaleryl phosphate => 3 methylbutanoic acid + ATP  (cytosol)
   Genes: LLMG_RS11480 or LLMG_RS11485

14. Isobutyryl phosphotransacetylase (PTAVAL)
   Isobutyryl-CoA + Phosphate => CoA + Isobutyryl phosphate  (cytosol)
   Genes: LLMG_RS03945

15. Isobutyryl p acyl kinase (ACKVAL)
   ADP + Isobutyryl phosphate => 2 methylpropanoic acid + ATP  (cytosol)
   Genes: LLMG_RS11480 or LLMG_RS11485

16. 2 methylpropanoic acid transport H symport (2MPAt6)
   2 methylpropanoic acid [cytosol] + H+ [cytosol] <=> 2 methylpropanoic acid [extracellular space] + H+ [extracellular space]

17. Tyrosyl tRNA synthetase (TYRTRS_1)
   ATP + TRNA(Tyr) + L-Tyrosine => AMP + H+ + Diphosphate + L-Tyrosyl-tRNA(Tyr)  (cytosol)
   Genes: LLMG_RS02055

Genes: LLMG_RS05745, LLMG_RS11480, LLMG_RS11485, LLMG_RS10105, LLMG_RS03945, LLMG_RS02055